Pantothenate and CoA biosynthesis in Homo sapiens
Subsystem of blankName (saracardoso/Metabolic_Models), a genome-scale metabolic model of Homo sapiens. It holds 19 reactions and 15 genes.

- ATP + pantetheine → ADP + H+ + phosphopantetheine in the mitochondria. MAR04715 (EC 2.7.1.33, 2.7.1.34), encoded by PANK3 or PANK2 or PANK1 or PANK4. PMID 13163064, 15105273, 15659606.
- ATP + H+ + phosphopantetheine → dephospho-CoA + PPi in the mitochondria. MAR04734 (EC 2.7.7.3), encoded by COASY. PMID 11923312, 11994049, 13163064, 15893380.
- ATP + dephospho-CoA → ADP + CoA + H+ in the mitochondria. MAR04058 (EC 2.7.1.24), encoded by COASY. PMID 11923312, 11994049, 13163064, 15893380.
- (R)-4-phosphopantothenoyl-cysteine + ADP + H+ → ATP + N-pantothenoylcysteine in the mitochondria. MAR04731 (EC 2.7.1.33), encoded by PANK3 or PANK2 or PANK1 or PANK4. PMID 10625688, 13630913, 15105273, 15659606, 16040613. Closed in the default model.
- (R)-4-phosphopantothenoyl-cysteine + H+ → CO2 + phosphopantetheine in the mitochondria. MAR04733 (EC 4.1.1.36), encoded by PPCDC. PMID 11923312, 13630913, 15893380, 4459135, 6061681. Closed in the default model.
- CoA + H2O → dephospho-CoA + Pi in the lysosome. MAR07731 (EC 3.1.3.2), encoded by ACP2. Closed in the default model.
- ATP + dephospho-CoA → ADP + CoA + H+ in the cytosol. MAR03871 (EC 2.7.1.24), encoded by COASY. PMID 11923312, 11994049, 13163064, 15893380.
- [ACP] + H2O → apo-[ACP] + H+ + phosphopantetheine in the cytosol. MAR04498 (EC 3.1.4.14), no gene assigned. PMID 220505, 5671058.
- apo-[ACP] + CoA → [ACP] + H+ + PAP in the cytosol. MAR04500 (EC 2.7.8.-), encoded by AASDHPPT. PMID 12815048, 4561013.
- ATP + H+ + phosphopantetheine ⇌ dephospho-CoA + PPi in the cytosol. MAR04727 (EC 2.7.7.3), encoded by COASY. PMID 11923312, 11994049, 13163064, 15893380.
- dephospho-CoA + H2O → AMP + 2 H+ + phosphopantetheine in the cytosol. MAR04732 (EC 3.6.1.9), encoded by ENPP3 or ENPP1. PMID 11579996, 11946484. Closed in the default model.
- H2O + phosphopantetheine → pantetheine + Pi in the cytosol. MAR08792, no gene assigned. Closed in the default model.
- ATP + pantetheine → ADP + H+ + phosphopantetheine in the cytosol. MAR04714 (EC 2.7.1.33, 2.7.1.34), encoded by PANK3 or PANK2 or PANK1 or PANK4. PMID 13163064, 15105273, 15659606. Closed in the default model.
- H2O + pantetheine ⇌ cysteamine + pantothenate in the cytosol. MAR04717 (EC 3.5.1.92), encoded by VNN1 or VNN2. PMID 13163064.
- ATP + pantothenate → ADP + D-4-phosphopantothenate + H+ in the cytosol. MAR04718 (EC 2.7.1.33), encoded by PANK3 or PANK2 or PANK1 or PANK4. PMID 10625688, 11923312, 13630913, 15105273, 15659606, 15893380, 16040613, 17242360, 2995137, 2999132, 4337331, 7084227.
- CTP + cysteine + D-4-phosphopantothenate → (R)-4-phosphopantothenoyl-cysteine + CMP + H+ + PPi in the cytosol. MAR04723 (EC 6.3.2.5), encoded by PPCS. PMID 11923312, 12906824, 15893380.
- (R)-4-phosphopantothenoyl-cysteine + H+ → CO2 + phosphopantetheine in the cytosol. MAR04725 (EC 4.1.1.36), encoded by PPCDC. PMID 11923312, 13630913, 15893380, 4459135, 6061681. Closed in the default model.
- (R)-4-phosphopantothenoyl-cysteine + ADP + H+ ⇌ ATP + N-pantothenoylcysteine in the cytosol. MAR04730 (EC 2.7.1.33), encoded by PANK3 or PANK2 or PANK1 or PANK4. PMID 10625688, 13630913, 15105273, 15659606, 16040613.
- H+ + N-pantothenoylcysteine → CO2 + pantetheine in the cytosol. MAR04716 (EC 4.1.1.30), encoded by GCDH or SYCE2. PMID 13163064.

Genes: COASY, AASDHPPT, PANK3, PANK2, PANK1, PANK4, GCDH, SYCE2, VNN1, VNN2, PPCS, PPCDC, ENPP3, ENPP1, ACP2